# Cardiolipin Biosynthesis CL(8:0/10:0/i-15:0/i-16:0) (SMP0306673)

Organism: Mus musculus
Category: Metabolite Pathway / Metabolic

## Description
Cardiolipin (CL) is an important component of the inner mitochondrial membrane where it constitutes about 20% of the total lipid composition. It is essential for the optimal function of numerous enzymes that are involved in mitochondrial energy metabolism (Wikipedia). Cardiolipin biosynthesis occurs mainly in the mitochondria, but there also exists an alternative synthesis route for CDP-diacylglycerol that takes place in the endoplasmic reticulum. This second route may supplement this pathway. All membrane-localized enzymes are coloured dark green in the image. First, dihydroxyacetone phosphate (or glycerone phosphate) from glycolysis is used by the cytosolic enzyme glycerol-3-phosphate dehydrogenase [NAD(+)] to synthesize sn-glycerol 3-phosphate. Second, the mitochondrial outer membrane enzyme glycerol-3-phosphate acyltransferase esterifies an acyl-group to the sn-1 position of sn-glycerol 3-phosphate to form 1-acyl-sn-glycerol 3-phosphate (lysophosphatidic acid or LPA). Third, the enzyme 1-acyl-sn-glycerol-3-phosphate acyltransferase converts LPA into phosphatidic acid (PA or 1,2-diacyl-sn-glycerol 3-phosphate) by esterifying an acyl-group to the sn-2 position of the glycerol backbone. PA is then transferred to the inner mitochondrial membrane to continue cardiolipin synthesis. Fourth, magnesium-dependent phosphatidate cytidylyltransferase catalyzes the conversion of PA into CDP-diacylglycerol. Fifth, CDP-diacylglycerol--glycerol-3-phosphate 3-phosphatidyltransferase synthesizes phosphatidylglycerophosphate (PGP). Sixth, phosphatidylglycerophosphatase and protein-tyrosine phosphatase dephosphorylates PGP to form phosphatidylglycerol (PG). Last, cardiolipin synthase catalyzes the synthesis of cardiolipin by transferring a phosphatidyl group from a second CDP-diacylglycerol to PG. It requires a divalent metal cation cofactor.

## Reactions among these elements
1. Dihydroxyacetone phosphate + NADH => Glycerol 3-phosphate + NAD; catalysed by Glycerol-3-phosphate dehydrogenase [NAD(+)], cytoplasmic (Gpd1)
2. Octanoyl-CoA + Glycerol 3-phosphate => Coenzyme A + LysoPA(8:0/0:0); catalysed by Glycerol-3-phosphate acyltransferase (Gpam)

## Proteins
Glycerol-3-phosphate dehydrogenase [NAD(+)], cytoplasmic (Gpd1, P13707); Glycerol-3-phosphate dehydrogenase [NAD(+)], cytoplasmic (Gpd1, Q5DTS5); 1-Acyl-sn-glycerol-3-phosphate acyltransferase epsilon (Agpat5, Q9D1E8); 1-acyl-sn-glycerol-3-phosphate acyltransferase epsilon (Agpat5, Q8CGN6); Phosphatidate cytidylyltransferase 2 (Cds2, Q99L43); Phosphatidate cytidylyltransferase 2 (Cds2, Q6NSU1); CDP-diacylglycerol--glycerol-3-phosphate 3-phosphatidyltransferase, mitochondrial (Pgs1, Q8BHF7); CDP-diacylglycerol--glycerol-3-phosphate 3-phosphatidyltransferase, mitochondrial (Pgs1, Q8R4R7); Phosphatidylglycerophosphatase and protein-tyrosine phosphatase 1 (Ptpmt1, Q66GT5); Phosphatidylglycerophosphatase and protein-tyrosine phosphatase 1 (Ptpmt1, Q9D622); Glycerol-3-phosphate acyltransferase; Cardiolipin synthase

## Genes in the diagram
Gpam, Crls1

## Metabolites
CDP-DG(i-15:0/i-16:0); Coenzyme A; Cytidine monophosphate; Cytidine triphosphate; Decanoyl-CoA; Dihydroxyacetone phosphate; Glycerol 3-phosphate; Hydrogen Ion; LysoPA(8:0/0:0); NAD; NADH; Octanoyl-CoA; PA(8:0/10:0); PG(16:0/16:0); Phosphate; Pyrophosphate; Water

## References
PMID 3027100, PMID 3755721, PMID 3015943, PMID 1721057, PMID 16682971, PMID 16141072